One subsystem of KBase model GCF_001027025.1, a genome-scale metabolic model of Kosmotoga pacifica: 4 reactions and 2 genes.
The model file names no subsystems; reactions are grouped by the subsystem or pathway that their identifiers have in BiGG, VMH, KEGG or MetaCyc, so a group may be only a fragment of its pathway.

- Glycerone-phosphate => Phosphate + 2-Oxopropanal in the cytosol. glycerone-phosphate phosphate-lyase (methylglyoxal-forming) (EC 4.2.3.3), encoded by IX53_RS04730.
- ATP + Propionate <=> ADP + Propionyl phosphate in the cytosol. ATP:propanoate phosphotransferase (EC 2.7.2.1, 2.7.2.15), encoded by IX53_RS02880.
- Pyruvate + D-methylmalonyl-CoA => Oxaloacetate + Propionyl-CoA in the cytosol. (S)-2-Methyl-3-oxopropanoyl-CoA:pyruvate carboxyltransferase (EC 2.1.3.1), no gene assigned.
- Formate + Propionyl-CoA => CoA + 2-Oxobutyrate in the cytosol. propanoyl-CoA:formate C-propanoyltransferase (EC 2.3.1.-, 2.3.1.54), no gene assigned.

Genes: IX53_RS04730, IX53_RS02880

Subsystem: Propanoate metabolism